AGORA2 Propionibacterium acnes KPA171202: Pentose phosphate pathway
Organism: Propionibacterium acnes KPA171202
20 reactions and 19 genes.
Reactions are grouped by the subsystem they have in other AGORA2 strains.

1. arabinose isomerase, EC 5.3.1.3
   D-Arabinose <-> D-ribulose  (cytoplasm)

2. D-Ribulokinase, EC 2.7.1.47
   ATP + D-ribulose -> ADP + proton + D-ribulose 5-phosphate(2-)  (cytoplasm)

3. D-ribulokinase (reversible), EC 2.7.1.16, 2.7.1.47
   ATP + D-ribulose <-> ADP + proton + D-ribulose 5-phosphate(2-)  (cytoplasm)

4. Ribulose 5-Phosphate 3-Epimerase, EC 5.1.3.1
   D-ribulose 5-phosphate(2-) <-> D-xylulose 5-phosphate(2-)  (cytoplasm)
   Genes: g.580.peg.933

5. Transketolase, EC 2.2.1.1
   alpha-D-Ribose 5-phosphate + D-xylulose 5-phosphate(2-) <-> Glyceraldehyde 3-phosphate + Sedoheptulose 7-phosphate  (cytoplasm)
   Genes: 267747.3.2388_42.peg

6. 2-Deoxy-D-ribose-5-phosphate acetaldehyde-lyase, EC 4.1.2.4
   2-deoxy-D-ribose 5-phosphate(2-) <-> Acetaldehyde + Glyceraldehyde 3-phosphate  (cytoplasm)
   Genes: g.580.peg.1038 or g.580.peg.174

7. 2-dehydro-3-deoxy-D-gluconate-6-phosphate, EC 4.1.2.14
   2-Dehydro-3-deoxy-D-gluconate 6-phosphate <-> Glyceraldehyde 3-phosphate + Pyruvate  (cytoplasm)
   Genes: 267747.3.2187_1.peg or 267747.3.381_1.peg

8. Transaldolase, EC 2.2.1.2
   Glyceraldehyde 3-phosphate + Sedoheptulose 7-phosphate <-> D-Erythrose 4-phosphate + D-Fructose 6-phosphate  (cytoplasm)
   Genes: 267747.3.468_41.peg

9. Sedoheptulose 1,7-bisphosphate D-glyceraldehyde-3-phosphate-lyase, EC 4.1.2.13
   Sedoheptulose 1,7-bisphosphate <-> Dihydroxyacetone phosphate + D-Erythrose 4-phosphate  (cytoplasm)
   Genes: g.580.peg.1063 or g.580.peg.1142

10. Transketolase, EC 2.2.1.1
   D-Erythrose 4-phosphate + D-xylulose 5-phosphate(2-) <-> D-Fructose 6-phosphate + Glyceraldehyde 3-phosphate  (cytoplasm)
   Genes: 267747.3.2388_42.peg

11. ATPSedoheptulose 7-phosphate 1-phosphotransferase, EC 2.7.1.11
   ATP + Sedoheptulose 7-phosphate -> ADP + proton + Sedoheptulose 1,7-bisphosphate  (cytoplasm)
   Genes: g.580.peg.2116

12. Deoxyribokinase, EC 2.7.1.15
   ATP + 2-deoxy-D-ribose -> 2-deoxy-D-ribose 5-phosphate(2-) + ADP + proton  (cytoplasm)
   Genes: g.580.peg.74 or g.580.peg.984

13. glucose 6-phosphate dehydrogenase
   D-Glucose 6-phosphate + Nicotinamide adenine dinucleotide phosphate -> 6-phospho-D-glucono-1,5-lactone + proton + Nicotinamide adenine dinucleotide phosphate - reduced  (cytoplasm)
   Genes: 267747.1.peg.1541

14. 6-Phosphogluconolactonase, EC 3.1.1.31
   6-phospho-D-glucono-1,5-lactone + Water -> 6-Phospho-D-gluconate + proton  (cytoplasm)
   Genes: 267747.3.1610_31.peg

15. Phosphogluconate Dehydrogenase, EC 1.1.1.351, 1.1.1.44
   6-Phospho-D-gluconate + Nicotinamide adenine dinucleotide phosphate -> Carbon dioxide + Nicotinamide adenine dinucleotide phosphate - reduced + D-ribulose 5-phosphate(2-)  (cytoplasm)
   Genes: 267747.3.1675_18.peg

16. gluconokinase, EC 2.7.1.12
   ATP + D-gluconate -> 6-Phospho-D-gluconate + ADP + proton  (cytoplasm)
   Genes: g.580.peg.2039 or g.580.peg.2039

17. Ribokinase, EC 2.7.1.15
   ATP + D-ribose -> ADP + proton + alpha-D-Ribose 5-phosphate  (cytoplasm)
   Genes: g.580.peg.984 or g.580.peg.74

18. Phosphoribosylpyrophosphate Synthetase, EC 2.7.6.1
   ATP + alpha-D-Ribose 5-phosphate <-> AMP + proton + 5-Phospho-alpha-D-ribose 1-diphosphate  (cytoplasm)
   Genes: g.580.peg.1798

19. L-ribulokinase (L-ribulose), EC 2.7.1.16
   ATP + L-Ribulose -> ADP + proton + L-Ribulose 5-phosphate  (cytoplasm)
   Genes: g.580.peg.1037 or g.580.peg.1651

20. Xylulokinase, EC 2.7.1.17
   ATP + D-xylulose -> ADP + proton + D-xylulose 5-phosphate(2-)  (cytoplasm)